A KEGG organism pathway
Organism: Enterobacter sp. T2 (Prokaryotes > Bacteria > Enterobacteria > Enterobacter)
The steps and any description are KEGG's general ones. This genome's genes are matched to them by orthology.
Only part of this genome's gene assignments is listed here. (part 2 of 3)

[Reaction sequence 16]
(2) dTDP-glucose <=> dTDP-4-oxo-6-deoxy-D-glucose. dTDP-glucose <=> dTDP-4-oxo-6-deoxy-D-glucose + H2O (R06513, EC 4.2.1.46). Catalysed by dTDP-glucose 4,6-dehydratase: rfbB (G0034_15190).
(3) dTDP-4-oxo-6-deoxy-D-glucose <=> dTDP-4-dehydro-beta-L-rhamnose (R06514, EC 5.1.3.13). Catalysed by dTDP-4-dehydrorhamnose 3,5-epimerase: rfbC (G0034_15175).
(4) dTDP-4-dehydro-beta-L-rhamnose <=> dTDP-L-rhamnose. dTDP-L-rhamnose + NADP+ <=> dTDP-4-dehydro-beta-L-rhamnose + NADPH + H+ (R02777, EC 1.1.1.133). Catalysed by dTDP-4-dehydrorhamnose reductase: rfbD (G0034_15180).

[Reaction sequence 17]
(1) L-Lysine <=> N6-Hydroxy-L-lysine. L-Lysine + Oxygen + NADPH + H+ <=> N6-Hydroxy-L-lysine + NADP+ + H2O (R00448, EC 1.14.13.59). Catalysed by lysine N6-hydroxylase: G0034_14905.
(2) N6-Hydroxy-L-lysine <=> N6-Acetyl-N6-hydroxy-L-lysine. Acetyl-CoA + N6-Hydroxy-L-lysine <=> CoA + N6-Acetyl-N6-hydroxy-L-lysine (R03168, EC 2.3.1.102). Catalysed by acetyl CoA:N6-hydroxylysine acetyl transferase: G0034_14895.
(3) N6-Acetyl-N6-hydroxy-L-lysine + Citrate <=> N2-Citryl-N6-acetyl-N6-hydroxy-L-lysine. Citrate + N6-Acetyl-N6-hydroxy-L-lysine + ATP <=> N2-Citryl-N6-acetyl-N6-hydroxy-L-lysine + AMP + Diphosphate (R10090, EC 6.3.2.38). Catalysed by N2-citryl-N6-acetyl-N6-hydroxylysine synthase: G0034_14890.
(4) N2-Citryl-N6-acetyl-N6-hydroxy-L-lysine <=> Aerobactin. N2-Citryl-N6-acetyl-N6-hydroxy-L-lysine + N6-Acetyl-N6-hydroxy-L-lysine + ATP <=> Aerobactin + AMP + Diphosphate (R10091, EC 6.3.2.39). Catalysed by aerobactin synthase: iucC (G0034_14900).

[Reaction sequence 18]
(1) Chorismate <=> Prephenate (R01715, EC 5.4.99.5). Catalysed by chorismate mutase / prephenate dehydratase: pheA (G0034_17475); chorismate mutase / prephenate dehydrogenase: tyrA (G0034_17485).
(2) Prephenate <=> Phenylpyruvate. Prephenate <=> Phenylpyruvate + H2O + CO2 (R01373, EC 4.2.1.51). Catalysed by chorismate mutase / prephenate dehydratase: pheA.
(3) Phenylpyruvate <=> L-Phenylalanine. L-Phenylalanine + 2-Oxoglutarate <=> Phenylpyruvate + L-Glutamate (R00694, EC 2.6.1.1, 2.6.1.57, 2.6.1.9). Catalysed by aspartate aminotransferase: G0034_07550; histidinol-phosphate aminotransferase: hisC; aromatic-amino-acid transaminase: tyrB (G0034_01440).

[Reaction sequence 19]
(1) L-Serine <=> O-Acetyl-L-serine. L-Serine + Acetyl-CoA <=> O-Acetyl-L-serine + CoA (R00586, EC 2.3.1.30). Catalysed by serine O-acetyltransferase: cysE (G0034_00620).
(2) O-Acetyl-L-serine + Hydrogen sulfide <=> L-Cysteine. O-Acetyl-L-serine + Hydrogen sulfide <=> L-Cysteine + Acetate (R00897, EC 2.5.1.47). Catalysed by cysteine synthase: G0034_04990, cysK (G0034_16670).

[Reaction sequence 20 (genes listed for only part of it)]
(1) Dimethylallyl diphosphate + Isopentenyl diphosphate <=> Geranyl diphosphate. Dimethylallyl diphosphate + Isopentenyl diphosphate <=> Diphosphate + Geranyl diphosphate (R01658, EC 2.5.1.1). Catalysed by farnesyl diphosphate synthase: ispA (G0034_04850).
(2) Geranyl diphosphate + Isopentenyl diphosphate <=> trans,trans-Farnesyl diphosphate. Geranyl diphosphate + Isopentenyl diphosphate <=> Diphosphate + trans,trans-Farnesyl diphosphate (R02003, EC 2.5.1.10). Catalysed by farnesyl diphosphate synthase: ispA.
(3) trans,trans-Farnesyl diphosphate + Isopentenyl diphosphate <=> Geranylgeranyl diphosphate. Reaction R02061.

[Reaction sequence 21]
(1) Chorismate <=> 4-Hydroxybenzoate. Reaction R01302 (ubiC), as in step 1 of reaction sequence 6.
(2) 4-Hydroxybenzoate + all-trans-Polyprenyl diphosphate <=> 4-Hydroxy-3-polyprenylbenzoate. Reaction R05000 (ubiA), as in step 2 of reaction sequence 6.
(3) 4-Hydroxy-3-polyprenylbenzoate <=> 2-Polyprenylphenol. Reaction R04985 (ubiD, G0034_16235, G0034_18110), as in step 3 of reaction sequence 6.
(4) 2-Polyprenylphenol <=> 2-Polyprenyl-6-hydroxyphenol. 2-Polyprenylphenol + Prephenate + Acceptor <=> 2-Polyprenyl-6-hydroxyphenol + Phenylpyruvate + CO2 + Reduced acceptor (R13439, EC 1.97.1.15). Catalysed by 2-(all-trans-polyprenyl)phenol 6-hydroxylase (prephenate) UbiU: G0034_20120; 2-(all-trans-polyprenyl)phenol 6-hydroxylase (prephenate) UbiV: G0034_20125.
(5) 2-Polyprenyl-6-hydroxyphenol <=> 2-Polyprenyl-6-methoxyphenol. Reaction R08769 (ubiG), as in step 5 of reaction sequence 6.
(6) 2-Polyprenyl-6-methoxyphenol <=> 2-Methoxy-6-all-trans-polyprenyl-1,4-benzoquinol. 2-Polyprenyl-6-methoxyphenol + Prephenate + Acceptor <=> 2-Methoxy-6-all-trans-polyprenyl-1,4-benzoquinol + Phenylpyruvate + CO2 + Reduced acceptor (R13440, EC 1.97.1.15). Catalysed by 2-(all-trans-polyprenyl)phenol 6-hydroxylase (prephenate) UbiU: G0034_20120; 2-(all-trans-polyprenyl)phenol 6-hydroxylase (prephenate) UbiV: G0034_20125.
(7) 2-Methoxy-6-all-trans-polyprenyl-1,4-benzoquinol <=> 5-Methoxy-2-methyl-3-(all-trans-polyprenyl)benzene-1,4-diol. Reaction R09737 (ubiE), as in step 7 of reaction sequence 6.
(8) 5-Methoxy-2-methyl-3-(all-trans-polyprenyl)benzene-1,4-diol <=> 3-Demethylubiquinol. 5-Methoxy-2-methyl-3-(all-trans-polyprenyl)benzene-1,4-diol + Prephenate + Acceptor <=> 3-Demethylubiquinol + Phenylpyruvate + CO2 + Reduced acceptor (R13441, EC 1.97.1.15). Catalysed by 2-(all-trans-polyprenyl)phenol 6-hydroxylase (prephenate) UbiU: G0034_20120; 2-(all-trans-polyprenyl)phenol 6-hydroxylase (prephenate) UbiV: G0034_20125.
(9) 3-Demethylubiquinol <=> Ubiquinol. Reaction R12657 (ubiG), as in step 9 of reaction sequence 6.

[Reaction sequence 22 (genes listed for only part of it)]
(1) L-Aspartate <=> 4-Phospho-L-aspartate. Reaction R00480 (lysC, thrA, G0034_22545), as in step 1 of reaction sequence 12.
(2) 4-Phospho-L-aspartate <=> L-Aspartate 4-semialdehyde. Reaction R02291 (asd), as in step 2 of reaction sequence 12.
(3) L-Aspartate 4-semialdehyde <=> (2S,4S)-4-Hydroxy-2,3,4,5-tetrahydrodipicolinate. L-Aspartate 4-semialdehyde + Pyruvate <=> (2S,4S)-4-Hydroxy-2,3,4,5-tetrahydrodipicolinate + H2O (R10147, EC 4.3.3.7). Catalysed by 4-hydroxy-tetrahydrodipicolinate synthase: dapA (G0034_16830), G0034_19785.
(4) (2S,4S)-4-Hydroxy-2,3,4,5-tetrahydrodipicolinate <=> 2,3,4,5-Tetrahydrodipicolinate. 2,3,4,5-Tetrahydrodipicolinate + NAD+ + H2O <=> (2S,4S)-4-Hydroxy-2,3,4,5-tetrahydrodipicolinate + NADH + H+ (R04198, EC 1.17.1.8). Catalysed by 4-hydroxy-tetrahydrodipicolinate reductase: dapB (G0034_03405). Alternatively: 2,3,4,5-Tetrahydrodipicolinate + NADP+ + H2O <=> (2S,4S)-4-Hydroxy-2,3,4,5-tetrahydrodipicolinate + NADPH + H+ (R04199, EC 1.17.1.8). Catalysed by 4-hydroxy-tetrahydrodipicolinate reductase: dapB.
(5) 2,3,4,5-Tetrahydrodipicolinate <=> LL-2,6-Diaminoheptanedioate. Reaction R07613.
(6) LL-2,6-Diaminoheptanedioate <=> meso-2,6-Diaminoheptanedioate (R02735, EC 5.1.1.7). Catalysed by diaminopimelate epimerase: dapF (G0034_22225).
(7) meso-2,6-Diaminoheptanedioate <=> L-Lysine. meso-2,6-Diaminoheptanedioate <=> L-Lysine + CO2 (R00451, EC 4.1.1.20). Catalysed by diaminopimelate decarboxylase: lysA (G0034_18510).

[Reaction sequence 23 (genes listed for only part of it)]
(1) Ammonia <=> L-Glutamine. ATP + L-Glutamate + Ammonia <=> ADP + Orthophosphate + L-Glutamine (R00253, EC 6.3.1.2). Catalysed by glutamine synthetase: glnA (G0034_22880).
(2) L-Glutamine <=> Carbamoyl phosphate. 2 ATP + L-Glutamine + HCO3- + H2O <=> 2 ADP + Orthophosphate + L-Glutamate + Carbamoyl phosphate (R00575, EC 6.3.5.5). Catalysed by carbamoyl-phosphate synthase large subunit: carB (G0034_03415); carbamoyl-phosphate synthase small subunit: carA (G0034_03410).
(3) Carbamoyl phosphate <=> L-Citrulline. Carbamoyl phosphate + L-Ornithine <=> Orthophosphate + L-Citrulline (R01398, EC 2.1.3.3). Catalysed by ornithine carbamoyltransferase: argF (G0034_02405), argF (G0034_02450).
(4) L-Citrulline <=> N-(L-Arginino)succinate. ATP + L-Citrulline + L-Aspartate <=> AMP + Diphosphate + N-(L-Arginino)succinate (R01954, EC 6.3.4.5). Catalysed by argininosuccinate synthase: argG (G0034_20195).
(5) N-(L-Arginino)succinate <=> L-Arginine. N-(L-Arginino)succinate <=> Fumarate + L-Arginine (R01086, EC 4.3.2.1). Catalysed by argininosuccinate lyase: argH (G0034_22495).
(6) L-Arginine <=> CO2 + Ammonia. Reaction R13308.

[Further reactions]
* 3-Oxo-OPC8-CoA <=> OPC6-CoA. OPC6-CoA + Acetyl-CoA <=> CoA + 3-Oxo-OPC8-CoA (R07891, EC 2.3.1.16). Catalysed by acetyl-CoA acyltransferase: fadI (G0034_16350), fadA (G0034_22035).
* 3-Oxo-OPC6-CoA <=> OPC4-CoA. OPC4-CoA + Acetyl-CoA <=> CoA + 3-Oxo-OPC6-CoA (R07895, EC 2.3.1.16). Catalysed by acetyl-CoA acyltransferase: fadI, fadA.
* 3-Oxo-OPC4-CoA <=> (+)-7-Isojasmonic acid CoA. (+)-7-Isojasmonic acid CoA + Acetyl-CoA <=> CoA + 3-Oxo-OPC4-CoA (R07899, EC 2.3.1.16). Catalysed by acetyl-CoA acyltransferase: fadI, fadA.
* Acetyl-CoA <=> Acetoacetyl-CoA. 2 Acetyl-CoA <=> CoA + Acetoacetyl-CoA (R00238, EC 2.3.1.16, 2.3.1.9). Catalysed by acetyl-CoA C-acetyltransferase: G0034_09045, G0034_18545; acetyl-CoA acyltransferase: fadI, fadA.
* trans-Anhydromevalonate 5-phosphate <=> Isopentenyl phosphate. trans-Anhydromevalonate 5-phosphate <=> Isopentenyl phosphate + CO2 (R12895, EC 4.1.1.126). Catalysed by flavin prenyltransferase: G0034_16235, G0034_18110.
* (5S,6S)-6-Amino-5-hydroxycyclohexa-1,3-diene-1-carboxylate <=> (1R,6S)-6-Amino-5-oxocyclohex-2-ene-1-carboxylate (R09707, EC 5.3.3.17). Catalysed by trans-2,3-dihydro-3-hydroxyanthranilate isomerase: G0034_09720.
* 2-Phosphoglycolate <=> Glycolate. 2-Phosphoglycolate + H2O <=> Glycolate + Orthophosphate (R01334, EC 3.1.3.18). Catalysed by phosphoglycolate phosphatase: gph (G0034_21270).
* Hydrogen peroxide <=> Oxygen. 2 Hydrogen peroxide <=> Oxygen + 2 H2O (R00009, EC 1.11.1.6). Catalysed by catalase: katE (G0034_08905).
* Glycine <=> L-Serine. 5,10-Methylenetetrahydrofolate + Glycine + H2O <=> Tetrahydrofolate + L-Serine (R00945, EC 2.1.2.1). Catalysed by glycine hydroxymethyltransferase: G0034_17235.
* Hydroxypyruvate <=> D-Glycerate. D-Glycerate + NAD+ <=> Hydroxypyruvate + NADH + H+ (R01388, EC 1.1.1.81). Catalysed by glyoxylate/hydroxypyruvate/2-ketogluconate reductase: ghrB (G0034_00820); glyoxylate/hydroxypyruvate reductase: ghrA (G0034_08075).
* Hydroxypyruvate <=> D-Glycerate. D-Glycerate + NADP+ <=> Hydroxypyruvate + NADPH + H+ (R01392, EC 1.1.1.79, 1.1.1.81). Catalysed by glyoxylate/hydroxypyruvate/2-ketogluconate reductase: ghrB; glyoxylate/hydroxypyruvate reductase: ghrA.
* Glycine <=> Ammonia. Glycine + Tetrahydrofolate + NAD+ <=> 5,10-Methylenetetrahydrofolate + Ammonia + CO2 + NADH + H+ (R01221, EC 1.4.1.27). Catalysed by glycine cleavage system P protein (glycine dehydrogenase): gcvP (G0034_18710); dihydrolipoyl dehydrogenase: lpdA (G0034_03790); glycine cleavage system T protein (aminomethyltransferase): gcvT (G0034_18720); glycine cleavage system H protein: gcvH (G0034_18715).
* 3,4-Dihydroxy-L-phenylalanine <=> 4,5-seco-Dopa. 3,4-Dihydroxy-L-phenylalanine + Oxygen <=> 4,5-seco-Dopa (R08836, EC 1.13.11.-). Catalysed by 4,5-DOPA dioxygenase extradiol: ygiD (G0034_19540).
* D-Fructose 6-phosphate <=> D-Mannose 6-phosphate. D-Mannose 6-phosphate <=> D-Fructose 6-phosphate (R00772, EC 5.3.1.8). Catalysed by mannose-6-phosphate isomerase: manA (G0034_09565).
* D-Mannose 6-phosphate <=> D-Mannose 1-phosphate (R01818, EC 5.4.2.8). Catalysed by phosphomannomutase: cpsG (G0034_15240), cpsG (G0034_15280), G0034_22135.
* D-Mannose 1-phosphate <=> GDP-mannose. GTP + D-Mannose 1-phosphate <=> Diphosphate + GDP-mannose (R00885, EC 2.7.7.13). Catalysed by mannose-1-phosphate guanylyltransferase: G0034_15245, cpsB (G0034_15285).
* Tetracycline <=> Chlortetracycline. Tetracycline + FADH2 + Cl- + Oxygen + H+ <=> Chlortetracycline + FAD + 2 H2O (R11478, EC 1.14.19.49). Catalysed by tetracycline 7-halogenase / FADH2 O2-dependent halogenase: G0034_14940.
* Anthraniloyl-CoA <=> 2-Methylquinolin-4-ol. Anthraniloyl-CoA + 2 Malonyl-CoA <=> 2-Methylquinolin-4-ol + 3 CO2 + 3 CoA (R12049, EC 2.3.1.-). Catalysed by acyl carrier protein: acpP (G0034_08370).
* Indoleglycerol phosphate <=> Indole. Indoleglycerol phosphate <=> Indole + D-Glyceraldehyde 3-phosphate (R02340, EC 4.2.1.20). Catalysed by tryptophan synthase alpha chain: trpA; tryptophan synthase beta chain: trpB.
* L-Methionine <=> S-Adenosyl-L-methionine. Orthophosphate + Diphosphate + S-Adenosyl-L-methionine <=> ATP + L-Methionine + H2O (R00177, EC 2.5.1.6). Catalysed by S-adenosylmethionine synthetase: metK (G0034_18955).
* Monodechloroaminopyrrolnitrin <=> Aminopyrrolnitrin. Monodechloroaminopyrrolnitrin + FADH2 + Cl- + Oxygen + H+ <=> Aminopyrrolnitrin + FAD + 2 H2O (R11106, EC 1.14.19.-). Catalysed by tetracycline 7-halogenase / FADH2 O2-dependent halogenase: G0034_14940.
* Prephenate <=> L-Arogenate. Oxaloacetate + L-Arogenate <=> L-Aspartate + Prephenate (R01731, EC 2.6.1.57). Catalysed by aromatic-amino-acid transaminase: tyrB.
* L-Arogenate <=> L-Phenylalanine. L-Arogenate <=> L-Phenylalanine + H2O + CO2 (R00691, EC 4.2.1.51). Catalysed by chorismate mutase / prephenate dehydratase: pheA.
* L-Lysine <=> Cadaverine. L-Lysine <=> Cadaverine + CO2 (R00462, EC 4.1.1.18). Catalysed by lysine decarboxylase: G0034_04185.
* L-Glutamate + L-Cysteine => gamma-L-Glutamyl-L-cysteine. ATP + L-Glutamate + L-Cysteine <=> ADP + Orthophosphate + gamma-L-Glutamyl-L-cysteine (R00894, EC 6.3.2.2). Catalysed by glutamate---cysteine ligase: gshA (G0034_17825).
* trans,trans-Farnesyl diphosphate <=> all-trans-Octaprenyl diphosphate. trans,trans-Farnesyl diphosphate + 5 Isopentenyl diphosphate <=> all-trans-Octaprenyl diphosphate + 5 Diphosphate (R09248, EC 2.5.1.90). Catalysed by octaprenyl-diphosphate synthase: ispB (G0034_20275).
* Acyl-carrier protein + Malonyl-CoA <=> Malonyl-[acyl-carrier protein]. Malonyl-CoA + Acyl-carrier protein <=> CoA + Malonyl-[acyl-carrier protein] (R01626, EC 2.3.1.39). Catalysed by [acyl-carrier-protein] S-malonyltransferase: fabD (G0034_08360).
* Acetyl-CoA <=> Malonyl-CoA. ATP + Acetyl-CoA + HCO3- <=> ADP + Orthophosphate + Malonyl-CoA (R00742, EC 6.4.1.2). Catalysed by acetyl-CoA carboxylase, biotin carboxylase subunit: accC (G0034_20630); acetyl-CoA carboxylase carboxyl transferase subunit alpha: accA (G0034_04180); acetyl-CoA carboxylase carboxyl transferase subunit beta: accD (G0034_16260); acetyl-CoA carboxylase biotin carboxyl carrier protein: accB (G0034_20625).
* Acetaldehyde <=> Acetate. Acetaldehyde + NAD+ + H2O <=> Acetate + NADH + H+ (R00710, EC 1.2.1.3). Catalysed by aldehyde dehydrogenase (NAD+): G0034_02805.
* Acetate <=> Acetyl-CoA. ATP + Acetate + CoA <=> AMP + Diphosphate + Acetyl-CoA (R00235, EC 6.2.1.1). Catalysed by acetyl-CoA synthetase: acs (G0034_01530).
* Propanoyl-CoA + Acetyl-CoA <=> 2-Methylacetoacetyl-CoA. Propanoyl-CoA + Acetyl-CoA <=> CoA + 2-Methylacetoacetyl-CoA (R00927, EC 2.3.1.16). Catalysed by acetyl-CoA acyltransferase: fadI, fadA.
* cis-beta-D-Glucosyl-2-hydroxycinnamate <=> cis-2-Hydroxycinnamate. cis-beta-D-Glucosyl-2-hydroxycinnamate + H2O <=> cis-2-Hydroxycinnamate + D-Glucose (R04998, EC 3.2.1.21). Catalysed by beta-glucosidase: bglX (G0034_15575).
* Acetaldehyde <=> Acetate. Acetaldehyde + NADP+ + H2O <=> Acetate + NADPH + H+ (R00711, EC 1.2.1.-). Catalysed by aldehyde dehydrogenase: G0034_00695.
* Malonyl-CoA <=> Dodecanoyl-[acyl-carrier protein]. Malonyl-CoA + Acetyl-CoA <=> Dodecanoyl-[acyl-carrier protein] (R11671). Catalysed by 3-oxoacyl-[acyl-carrier protein] reductase: G0034_05885, fabG (G0034_08365); enoyl-[acyl-carrier protein] reductase I: fabI (G0034_12400); [acyl-carrier-protein] S-malonyltransferase: fabD.
* L-Aspartate <=> Oxaloacetate. L-Aspartate + 2-Oxoglutarate <=> Oxaloacetate + L-Glutamate (R00355, EC 2.6.1.1). Catalysed by aspartate aminotransferase: G0034_07550.
* Oxaloacetate <=> Phosphoenolpyruvate. ATP + Oxaloacetate <=> ADP + Phosphoenolpyruvate + CO2 (R00341, EC 4.1.1.49). Catalysed by phosphoenolpyruvate carboxykinase (ATP): pckA (G0034_21355).
* Pyruvate <=> Phosphoenolpyruvate. ATP + Pyruvate + H2O <=> AMP + Phosphoenolpyruvate + Orthophosphate (R00199, EC 2.7.9.2). Catalysed by pyruvate, water dikinase: ppsA (G0034_09105).
* Pyruvate <=> Phosphoenolpyruvate. ATP + Pyruvate <=> ADP + Phosphoenolpyruvate (R00200, EC 2.7.1.40). Catalysed by pyruvate kinase: pykF (G0034_09255), pyk (G0034_13570).
* Pyruvate <=> Acetyl-CoA. Pyruvate + CoA + NAD+ <=> Acetyl-CoA + CO2 + NADH + H+ (R00209, EC 1.2.1.104). Catalysed by pyruvate dehydrogenase E1 component: aceE (G0034_03780); dihydrolipoyl dehydrogenase: lpdA; pyruvate dehydrogenase E2 component (dihydrolipoyllysine-residue acetyltransferase): aceF (G0034_03785).
* Pyruvate <=> Acetyl-CoA. 2 Reduced ferredoxin + Acetyl-CoA + CO2 + 2 H+ <=> 2 Oxidized ferredoxin + Pyruvate + CoA (R01196, EC 1.2.7.1). Catalysed by pyruvate-ferredoxin/flavodoxin oxidoreductase: nifJ (G0034_12140).
* 4-Coumarate <=> 4-Hydroxystyrene. 4-Coumarate <=> 4-Hydroxystyrene + CO2 (R02952, EC 4.1.1.102). Catalysed by flavin prenyltransferase: G0034_16235, G0034_18110.
* Sinapyl alcohol <=> Syringyl lignin (R03919, EC 1.11.1.21). Catalysed by catalase-peroxidase: katG (G0034_22535).
* Dopamine <=> 3,4-Dihydroxyphenylacetaldehyde. Dopamine + H2O + Oxygen <=> 3,4-Dihydroxyphenylacetaldehyde + Ammonia + Hydrogen peroxide (R04300, EC 1.4.3.21). Catalysed by primary-amine oxidase: tynA (G0034_10420).
* L-Tyrosine <=> 3-(4-Hydroxyphenyl)pyruvate. L-Tyrosine + 2-Oxoglutarate <=> 3-(4-Hydroxyphenyl)pyruvate + L-Glutamate (R00734, EC 2.6.1.1, 2.6.1.57, 2.6.1.9). Catalysed by aspartate aminotransferase: G0034_07550; histidinol-phosphate aminotransferase: hisC; aromatic-amino-acid transaminase: tyrB.
* Coniferyl alcohol <=> Guaiacyl lignin (R02596, EC 1.11.1.21). Catalysed by catalase-peroxidase: katG.
* 4-Coumaryl alcohol <=> p-Hydroxyphenyl lignin (R04007, EC 1.11.1.21). Catalysed by catalase-peroxidase: katG.
* Dimethylallyl diphosphate <=> tRNA containing 6-isopentenyladenosine. Dimethylallyl diphosphate + tRNA adenine <=> Diphosphate + tRNA containing 6-isopentenyladenosine (R01122, EC 2.5.1.75). Catalysed by tRNA dimethylallyltransferase: miaA (G0034_01910).
* Dimethylallyl diphosphate <=> 1-Hydroxy-2-methyl-2-butenyl 4-diphosphate. Dimethylallyl diphosphate + 2 Oxidized ferredoxin + H2O <=> 1-Hydroxy-2-methyl-2-butenyl 4-diphosphate + 2 Reduced ferredoxin + 2 H+ (R08210, EC 1.17.7.4). Catalysed by 4-hydroxy-3-methylbut-2-en-1-yl diphosphate reductase: ispH.
* Menaquinone <=> Menaquinol. Menaquinone + H+ + NADH <=> Menaquinol + NAD+ (R02964, EC 1.6.5.2). Catalysed by NAD(P)H dehydrogenase (quinone): G0034_10625; NAD(P)H dehydrogenase (quinone): wrbA (G0034_07930); NAD(P)H dehydrogenase (quinone): G0034_02090.
* Isochorismate <=> (2S,3S)-2,3-Dihydro-2,3-dihydroxybenzoate. Isochorismate + H2O <=> (2S,3S)-2,3-Dihydro-2,3-dihydroxybenzoate + Pyruvate (R03037, EC 3.3.2.1). Catalysed by bifunctional isochorismate lyase / aryl carrier protein: G0034_05850.
* (2S,3S)-2,3-Dihydro-2,3-dihydroxybenzoate <=> 2,3-Dihydroxybenzoate. (2S,3S)-2,3-Dihydro-2,3-dihydroxybenzoate + NAD+ <=> 2,3-Dihydroxybenzoate + NADH + H+ (R01505, EC 1.3.1.28). Catalysed by 2,3-dihydro-2,3-dihydroxybenzoate dehydrogenase: dhbA (G0034_05855).
* 2,3-Dihydroxybenzoate <=> Enterochelin. 6 ATP + 3 2,3-Dihydroxybenzoate + 3 L-Serine <=> Enterochelin + 6 AMP + 6 Diphosphate (R07644, EC 6.3.2.14). Catalysed by bifunctional isochorismate lyase / aryl carrier protein: G0034_05850; enterobactin synthetase component D / holo-[acyl-carrier protein] synthase: entD (G0034_05790); 2,3-dihydroxybenzoate---[aryl-carrier protein] ligase: entE (G0034_05845); L-serine---[L-seryl-carrier protein] ligase: entF (G0034_05810).
* Phylloquinol <=> Phylloquinone. Phylloquinone + NADH + H+ <=> Phylloquinol + NAD+ (R03816, EC 1.6.5.2). Catalysed by NAD(P)H dehydrogenase (quinone): G0034_10625; NAD(P)H dehydrogenase (quinone): wrbA; NAD(P)H dehydrogenase (quinone): G0034_02090.
* (S)-2-Acetolactate <=> (R)-Acetoin. (S)-2-Acetolactate <=> (R)-Acetoin + CO2 (R02948, EC 4.1.1.5). Catalysed by acetolactate decarboxylase: budA (G0034_05665).
* Diacetyl <=> (S)-Acetoin. Diacetyl + NADH + H+ <=> (S)-Acetoin + NAD+ (R09078, EC 1.1.1.304). Catalysed by meso-butanediol dehydrogenase / (S,S)-butanediol dehydrogenase / diacetyl reductase: G0034_05675.
* L-Valine <=> 3-Methyl-2-oxobutanoic acid. L-Valine + Pyruvate <=> 3-Methyl-2-oxobutanoic acid + L-Alanine (R01215, EC 2.6.1.66). Catalysed by valine--pyruvate aminotransferase: avtA (G0034_00735); alanine-synthesizing transaminase: G0034_16105.
* 2-Oxoglutarate <=> Succinyl-CoA. 2-Oxoglutarate + CoA + NAD+ <=> Succinyl-CoA + CO2 + NADH + H+ (R08549, EC 1.2.1.105). Catalysed by 2-oxoglutarate dehydrogenase E1 component: sucA (G0034_06395); dihydrolipoyl dehydrogenase: lpdA; 2-oxoglutarate dehydrogenase E2 component (dihydrolipoamide succinyltransferase): odhB (G0034_06400).
* L-Glutamate <=> 2-Oxoglutarate. 2 L-Glutamate + NADP+ <=> L-Glutamine + 2-Oxoglutarate + NADPH + H+ (R00114, EC 1.4.1.13). Catalysed by glutamate synthase (NADPH) large chain: gltB (G0034_20440); glutamate synthase (NADPH) small chain: G0034_20445.
* L-Glutamate <=> L-Glutamyl 5-phosphate. ATP + L-Glutamate <=> ADP + L-Glutamyl 5-phosphate (R00239, EC 2.7.2.11). Catalysed by glutamate 5-kinase: proB (G0034_04470).
* L-Glutamate <=> N-Acetyl-L-glutamate. Acetyl-CoA + L-Glutamate <=> CoA + N-Acetyl-L-glutamate (R00259, EC 2.3.1.1). Catalysed by amino-acid N-acetyltransferase: argA (G0034_18405).
* N-Acetyl-L-glutamate <=> N-Acetyl-L-glutamate 5-phosphate. ATP + N-Acetyl-L-glutamate <=> ADP + N-Acetyl-L-glutamate 5-phosphate (R02649, EC 2.7.2.8). Catalysed by acetylglutamate kinase: argB (G0034_22500).
* L-Glutamate + L-Aspartate 4-semialdehyde <=> 2-Oxoglutarate + L-2,4-Diaminobutanoate (R06977, EC 2.6.1.76). Catalysed by diaminobutyrate-2-oxoglutarate transaminase: G0034_15480.
* Links L-2,4-Diaminobutanoate and 1,3-Diaminopropane. L-2,4-Diaminobutanoate <=> 1,3-Diaminopropane + CO2 (R07650, EC 4.1.1.86). Catalysed by L-2,4-diaminobutyrate decarboxylase: G0034_15485.
* Uroporphyrinogen I <=> Coproporphyrinogen I. Uroporphyrinogen I <=> Coproporphyrinogen I + 4 CO2 (R04972, EC 4.1.1.37). Catalysed by uroporphyrinogen decarboxylase: hemE.
* Heme <=> Heme O. Heme + H2O + trans,trans-Farnesyl diphosphate <=> Heme O + Diphosphate (R07411, EC 2.5.1.141). Catalysed by heme o synthase: cyoE (G0034_04885).
* 3-Phospho-D-glycerate <=> 3-Phospho-D-glyceroyl phosphate. ATP + 3-Phospho-D-glycerate <=> ADP + 3-Phospho-D-glyceroyl phosphate (R01512, EC 2.7.2.3). Catalysed by phosphoglycerate kinase: pgk (G0034_18795).
* 3-Phospho-D-glycerate <=> 3-Phosphonooxypyruvate. 3-Phospho-D-glycerate + NAD+ <=> 3-Phosphonooxypyruvate + NADH + H+ (R01513, EC 1.1.1.95). Catalysed by D-3-phosphoglycerate dehydrogenase / 2-oxoglutarate reductase: serA (G0034_18760).
* L-Serine <=> Pyruvate. L-Serine <=> Pyruvate + Ammonia (R00220, EC 4.3.1.17, 4.3.1.19). Catalysed by L-serine dehydratase: sdaA (G0034_13370), sdaB (G0034_18335); threonine dehydratase: tdcB (G0034_19970), ilvA (G0034_22380).
* L-Serine <=> O-Phospho-L-serine. O-Phospho-L-serine + H2O <=> L-Serine + Orthophosphate (R00582, EC 3.1.3.3). Catalysed by phosphoserine phosphatase: serB (G0034_03200).
* O-Phospho-L-serine <=> 3-Phosphonooxypyruvate. O-Phospho-L-serine + 2-Oxoglutarate <=> 3-Phosphonooxypyruvate + L-Glutamate (R04173, EC 2.6.1.52). Catalysed by phosphoserine aminotransferase: serC (G0034_07450).
* L-Serine <=> L-Cysteine. L-Serine + Hydrogen sulfide <=> L-Cysteine + H2O (R00891, EC 4.2.1.22). Catalysed by cystathionine beta-synthase: G0034_09265.
* L-Serine <=> L-Cystathionine. L-Serine + L-Homocysteine <=> L-Cystathionine + H2O (R01290, EC 4.2.1.22). Catalysed by cystathionine beta-synthase: G0034_09265.
* L-Cystathionine <=> L-Cysteine. L-Cystathionine + H2O <=> L-Cysteine + Ammonia + 2-Oxobutanoate (R01001, EC 4.4.1.1). Catalysed by cystathionine gamma-lyase: G0034_09260.
* L-Cystathionine <=> L-Homocysteine. L-Cystathionine + H2O <=> L-Homocysteine + Ammonia + Pyruvate (R01286, EC 4.4.1.13). Catalysed by cysteine-S-conjugate beta-lyase: metC (G0034_19230); cysteine-S-conjugate beta-lyase: G0034_09545, G0034_20050.
* L-Homocysteine <=> L-Methionine. 5-Methyltetrahydrofolate + L-Homocysteine <=> Tetrahydrofolate + L-Methionine (R00946, EC 2.1.1.13). Catalysed by 5-methyltetrahydrofolate--homocysteine methyltransferase: metH (G0034_01115).
* 2-(2'-Methylthio)ethylmalic acid <=> 3-(2'-Methylthio)ethylmalic acid (R08620, EC 4.2.1.170). Catalysed by 3-isopropylmalate/(R)-2-methylmalate dehydratase large subunit: leuC.
* 2-Oxo-5-methylthiopentanoic acid <=> Homomethionine. 2-Oxo-5-methylthiopentanoic acid + L-Amino acid <=> Homomethionine + 2-Oxo acid (R08622, EC 2.6.1.-). Catalysed by branched-chain amino acid aminotransferase: ilvE.
* L-Homocysteine <=> L-Methionine. 5-Methyltetrahydropteroyltri-L-glutamate + L-Homocysteine <=> Tetrahydropteroyltri-L-glutamate + L-Methionine (R04405, EC 2.1.1.14). Catalysed by 5-methyltetrahydropteroyltriglutamate--homocysteine methyltransferase: G0034_10760, metE (G0034_22145).
* L-Homocysteine <=> L-Methionine. S-Methyl-L-methionine + L-Homocysteine <=> 2 L-Methionine (R11063, EC 2.1.1.10). Catalysed by homocysteine S-methyltransferase: mmuM (G0034_04570).
* D-Glycerate <=> 2-Phospho-D-glycerate. D-Glycerate + ATP <=> 2-Phospho-D-glycerate + ADP (R08572, EC 2.7.1.165). Catalysed by glycerate 2-kinase: G0034_18280.
* 2-Phospho-D-glycerate <=> Phosphoenolpyruvate. 2-Phospho-D-glycerate <=> Phosphoenolpyruvate + H2O (R00658, EC 4.2.1.11). Catalysed by enolase 1/2/3: eno (G0034_18250).
* 2-Phospho-D-glycerate <=> 3-Phospho-D-glycerate (R01518, EC 5.4.2.11, 5.4.2.12). Catalysed by 2,3-bisphosphoglycerate-dependent phosphoglycerate mutase: gpmA (G0034_06535); 2,3-bisphosphoglycerate-independent phosphoglycerate mutase: gpmM (G0034_00595); 2,3-bisphosphoglycerate-dependent phosphoglycerate mutase: gpmB (G0034_03245).
* Ammonia <=> Carbamoyl phosphate. ATP + Ammonia + HCO3- <=> ADP + Carbamoyl phosphate + H2O (R00150, EC 2.7.2.2). Catalysed by carbamate kinase: arcC (G0034_02410), G0034_17685.
* Ammonia <=> L-Glutamine. L-Glutamine + H2O <=> L-Glutamate + Ammonia (R00256, EC 3.5.1.2, 6.3.5.5). Catalysed by glutaminase: glsB (G0034_11200); carbamoyl-phosphate synthase large subunit: carB; carbamoyl-phosphate synthase small subunit: carA.
* L-Proline <=> (S)-1-Pyrroline-5-carboxylate. L-Proline + NAD+ <=> (S)-1-Pyrroline-5-carboxylate + NADH + H+ (R01248, EC 1.5.1.2). Catalysed by pyrroline-5-carboxylate reductase: proC (G0034_04675).
* L-Proline <=> (S)-1-Pyrroline-5-carboxylate. L-Proline + NADP+ <=> (S)-1-Pyrroline-5-carboxylate + NADPH + H+ (R01251, EC 1.5.1.2). Catalysed by pyrroline-5-carboxylate reductase: proC.
* L-Proline <=> (S)-1-Pyrroline-5-carboxylate. L-Proline + Quinone <=> (S)-1-Pyrroline-5-carboxylate + Hydroquinone (R01253, EC 1.5.5.2). Catalysed by RHH-type transcriptional regulator, proline utilization regulon repressor / proline dehydrogenase / delta 1-pyrroline-5-carboxylate dehydrogenase: putA (G0034_08000).
* ATP + Glycerol <=> ADP + sn-Glycerol 3-phosphate (R00847, EC 2.7.1.30). Catalysed by glycerol kinase: glpK (G0034_22610).
* Links Glycerol and Glycerone. Glycerol + NAD+ <=> Glycerone + NADH + H+ (R01034, EC 1.1.1.6). Catalysed by glycerol dehydrogenase: G0034_22530.
* Links D-Glyceraldehyde and D-Glycerate. D-Glyceraldehyde + NAD+ + H2O <=> D-Glycerate + NADH + H+ (R01752, EC 1.2.1.3). Catalysed by aldehyde dehydrogenase (NAD+): G0034_02805.
* Phosphatidate <=> CDP-diacylglycerol. CDP-diacylglycerol + H2O <=> CMP + Phosphatidate (R01797, EC 3.6.1.26). Catalysed by CDP-diacylglycerol pyrophosphatase: G0034_22645.
* CDP-diacylglycerol <=> Phosphatidylserine. CDP-diacylglycerol + L-Serine <=> CMP + Phosphatidylserine (R01800, EC 2.7.8.8). Catalysed by CDP-diacylglycerol---serine O-phosphatidyltransferase: pssA (G0034_17410).
* Phosphatidylserine <=> Phosphatidylethanolamine. Phosphatidylserine <=> Phosphatidylethanolamine + CO2 (R02055, EC 4.1.1.65). Catalysed by phosphatidylserine decarboxylase: psd (G0034_01855).
* Phosphatidate <=> CDP-diacylglycerol. CTP + Phosphatidate <=> Diphosphate + CDP-diacylglycerol (R01799, EC 2.7.7.41). Catalysed by phosphatidate cytidylyltransferase: cdsA (G0034_04130).
* Phosphatidate <=> 1-Acyl-sn-glycerol 3-phosphate. Phosphatidate + CoA <=> 1-Acyl-sn-glycerol 3-phosphate + Acyl-CoA (R02241, EC 2.3.1.51). Catalysed by 1-acyl-sn-glycerol-3-phosphate acyltransferase: plsC (G0034_19430).
* 1,2-Diacyl-sn-glycerol <=> Phosphatidate. ATP + 1,2-Diacyl-sn-glycerol <=> ADP + Phosphatidate (R02240, EC 2.7.1.107). Catalysed by diacylglycerol kinase (ATP): G0034_01380.

The pathway described above: Biosynthesis of secondary metabolites - Enterobacter sp. T2
KEGG pathway enz01110
